A KEGG organism pathway
Organism: Lysobacter sp. FW306-1B-D06B (Prokaryotes > Bacteria > other Gammaproteobacteria > Lysobacter)
The steps and any description are KEGG's general ones. This genome's genes are matched to them by orthology.
Only part of this genome's gene assignments is listed here.

Reaction sequence 1 (genes listed for only part of it)
Step 1: UMP <=> UDP. ATP + UMP <=> ADP + UDP (R00158, EC 2.7.4.22). Catalysed by uridylate kinase: pyrH (AAFF32_10440).
Step 2: UDP <=> UTP. ATP + UDP <=> ADP + UTP (R00156, EC 2.7.4.6). Catalysed by nucleoside-diphosphate kinase: ndk (AAFF32_12420).
Step 3: UTP => CTP. Reaction R00571 or R00573.
Step 4: CTP <=> CDP. ATP + CDP <=> ADP + CTP (R00570, EC 2.7.4.6). Catalysed by nucleoside-diphosphate kinase: ndk.

Further reactions
* L-Glutamine => Carbamoyl phosphate. 2 ATP + L-Glutamine + HCO3- + H2O <=> 2 ADP + Orthophosphate + L-Glutamate + Carbamoyl phosphate (R00575, EC 6.3.5.5). Catalysed by carbamoyl-phosphate synthase large subunit: carB (AAFF32_13990); carbamoyl-phosphate synthase small subunit: carA (AAFF32_14000).
* Orotate + 5-Phospho-alpha-D-ribose 1-diphosphate <=> Orotidine 5'-phosphate. Orotidine 5'-phosphate + Diphosphate <=> Orotate + 5-Phospho-alpha-D-ribose 1-diphosphate (R01870, EC 2.4.2.10). Catalysed by orotate phosphoribosyltransferase: pyrE (AAFF32_01975).
* dUDP <=> dUTP. ATP + dUDP <=> ADP + dUTP (R02331, EC 2.7.4.6). Catalysed by nucleoside-diphosphate kinase: ndk.
* dTMP => dTDP. ATP + dTMP <=> ADP + dTDP (R02094, EC 2.7.4.9). Catalysed by dTMP kinase: tmk (AAFF32_16430).
* dTDP <=> dTTP. ATP + dTDP <=> ADP + dTTP (R02093, EC 2.7.4.6). Catalysed by nucleoside-diphosphate kinase: ndk.
* dUMP => dUDP. ATP + dUMP <=> ADP + dUDP (R02098, EC 2.7.4.9). Catalysed by dTMP kinase: tmk.
* dTTP => dTMP. dTTP + H2O <=> dTMP + Diphosphate (R11323, EC 3.6.1.9). Catalysed by nucleoside triphosphate diphosphatase: mazG (AAFF32_08265).
* UTP => UMP. UTP + H2O <=> UMP + Diphosphate (R00662, EC 3.6.1.9). Catalysed by nucleoside triphosphate diphosphatase: mazG.
* CTP => CMP. CTP + H2O <=> CMP + Diphosphate (R00515, EC 3.6.1.9). Catalysed by nucleoside triphosphate diphosphatase: mazG.
* dCDP <=> dCTP. ATP + dCDP <=> ADP + dCTP (R02326, EC 2.7.4.6). Catalysed by nucleoside-diphosphate kinase: ndk.
* 2'-Deoxy-5-hydroxymethylcytidine-5'-diphosphate => 2'-Deoxy-5-hydroxymethylcytidine-5'-triphosphate. 2'-Deoxy-5-hydroxymethylcytidine-5'-diphosphate + ATP <=> 2'-Deoxy-5-hydroxymethylcytidine-5'-triphosphate + ADP (R00139, EC 2.7.4.6). Catalysed by nucleoside-diphosphate kinase: ndk.
* dCTP => dUTP. dCTP + H2O <=> dUTP + Ammonia (R02325, EC 3.5.4.13). Catalysed by dCTP deaminase: dcd (AAFF32_11155).

The pathway described above: Pyrimidine metabolism - Lysobacter sp. FW306-1B-D06B
KEGG pathway lyf00240
Class: Metabolism > Nucleotide metabolism
